A KEGG organism pathway
Organism: Prochlorococcus sp. MIT 0801 (Prokaryotes > Bacteria > Cyanobacteriota > Prochlorococcus)
Derived from the reference map by orthology, which does not show that the pathway is active here.

[Reactions]
  Nitrite => Ammonia. Ammonia + 2 H2O + 6 Oxidized ferredoxin <=> Nitrite + 6 Reduced ferredoxin + 6 H+ (R00790, EC 1.7.7.1). Catalysed by ferredoxin-nitrite reductase: EW15_2256.
  Ammonia => L-Glutamine. ATP + L-Glutamate + Ammonia <=> ADP + Orthophosphate + L-Glutamine (R00253, EC 6.3.1.2). Catalysed by glutamine synthetase: EW15_0822.
  L-Glutamine => L-Glutamate. 2 L-Glutamate + 2 Oxidized ferredoxin <=> L-Glutamine + 2-Oxoglutarate + 2 Reduced ferredoxin + 2 H+ (R00021, EC 1.4.7.1). Catalysed by glutamate synthase (ferredoxin): EW15_2017.
  CO2 => HCO3-. HCO3- + H+ <=> CO2 + H2O (R10092, EC 4.2.1.1). Catalysed by carbonic anhydrase: EW15_0649.
  HCO3- + Cyanate => Carbamate. Cyanate + H+ + HCO3- <=> CO2 + Carbamate (R03546, EC 4.2.1.104). Catalysed by cyanate lyase: EW15_0074.

This pathway is Nitrogen metabolism - Prochlorococcus sp. MIT 0801.
KEGG pathway prm00910
Class: Metabolism > Energy metabolism
